Pathway: Biosynthesis of secondary metabolites - Pseudophryne corroboree (corroboree frog) (part 2 of 2)
KEGG pathway pcob01110
Organism: Pseudophryne corroboree (corroboree frog) (Eukaryotes > Animals > Amphibians > Anura)
The steps and any description are KEGG's general ones. This genome's genes are matched to them by orthology.

Further reactions:
- Phosphatidylethanolamine <=> Phosphatidate. Phosphatidylethanolamine + H2O <=> Ethanolamine + Phosphatidate (R02051, EC 3.1.4.4). Catalysed by phospholipase D1/2: PLD1 (134909415).
- Phosphatidylcholine <=> Phosphatidate. Phosphatidylcholine + H2O <=> Phosphatidate + Choline (R01310, EC 3.1.4.4). Catalysed by phospholipase D1/2: PLD1.
- Phosphatidate <=> 1-Acyl-sn-glycerol 3-phosphate. Phosphatidate + CoA <=> 1-Acyl-sn-glycerol 3-phosphate + Acyl-CoA (R02241, EC 2.3.1.51). Catalysed by lysocardiolipin and lysophospholipid acyltransferase: LCLAT1 (134910650); lysophosphatidic acid acyltransferase / lysophosphatidylinositol acyltransferase: AGPAT4 (134911626), AGPAT3 (135050412); lysophosphatidiate acyltransferase: AGPAT5 (134909623).
- 1,2-Diacyl-sn-glycerol <=> Phosphatidate. ATP + 1,2-Diacyl-sn-glycerol <=> ADP + Phosphatidate (R02240, EC 2.7.1.107). Catalysed by diacylglycerol kinase (ATP): DGKQ (134905234), DGKD (134909207), DGKB (134928548), DGKI (134933636), 134948713, DGKZ (134968798), DGKA (135012956), DGKH (135016484), DGKE (135056306).
- Links Triacylglycerol and 1,2-Diacyl-sn-glycerol. Triacylglycerol + CoA <=> 1,2-Diacyl-sn-glycerol + Acyl-CoA (R02251, EC 2.3.1.20). Catalysed by diacylglycerol O-acyltransferase 2: DGAT2 (134996975).
- Phosphatidylcholine <=> (9Z,12Z,15Z)-Octadecatrienoic acid. Phosphatidylcholine + H2O <=> 1-Acyl-sn-glycero-3-phosphocholine + (9Z,12Z,15Z)-Octadecatrienoic acid (R07859, EC 3.1.1.4). Catalysed by secretory phospholipase A2: PLA2G12A (134910567), 134966362, PLA2G12B (135058064); cytosolic phospholipase A2: PLA2G4A (134957965); calcium-independent phospholipase A2: PLA2G6 (134958152).
- Phosphatidylethanolamine <=> 1,2-Diacyl-sn-glycerol. Phosphatidylethanolamine + H2O <=> 1,2-Diacyl-sn-glycerol + Ethanolamine phosphate (R02052, EC 3.1.4.62). Catalysed by sphingomyelin synthase / ceramide phosphoethanolamine synthase / phosphatidylethanolamine phospholipase C: SGMS2 (134910790), SGMS1 (135056483); ceramide phosphoethanolamine synthase / phosphatidylethanolamine phospholipase C: SAMD8 (135055061).
- Phosphatidylethanolamine <=> 1,2-Diacyl-sn-glycerol. CDP-ethanolamine + 1,2-Diacyl-sn-glycerol <=> CMP + Phosphatidylethanolamine (R02057, EC 2.7.8.1). Catalysed by choline/ethanolamine phosphotransferase: CEPT1 (135041604).
- Phosphatidylserine <=> Phosphatidylethanolamine. Phosphatidylethanolamine + L-Serine <=> Phosphatidylserine + Ethanolamine (R07376, EC 2.7.8.29). Catalysed by phosphatidylserine synthase 2: PTDSS2 (134968834).
- ADP <=> ATP. ATP + NDP <=> ADP + Nucleoside triphosphate (R00331, EC 2.7.4.6). Catalysed by nucleoside-diphosphate kinase: NME3 (134945400).
- L-Ornithine <=> L-Glutamate 5-semialdehyde. L-Ornithine + 2-Oxoglutarate <=> L-Glutamate 5-semialdehyde + L-Glutamate (R00667, EC 2.6.1.13). Catalysed by ornithine--oxo-acid transaminase: OAT (135056687).
- L-Glutamate 5-semialdehyde <=> L-Glutamyl 5-phosphate. L-Glutamate 5-semialdehyde + Orthophosphate + NADP+ <=> L-Glutamyl 5-phosphate + NADPH + H+ (R03313, EC 1.2.1.41). Catalysed by delta-1-pyrroline-5-carboxylate synthetase: ALDH18A1.
- L-Ornithine <=> Putrescine. L-Ornithine <=> Putrescine + CO2 (R00670, EC 4.1.1.17). Catalysed by ornithine decarboxylase: ODC1 (134909033), AZIN2 (135032838).
- sn-Glycerol 3-phosphate <=> Glycerone phosphate. sn-Glycerol 3-phosphate + NAD+ <=> Glycerone phosphate + NADH + H+ (R00842, EC 1.1.1.8). Catalysed by glycerol-3-phosphate dehydrogenase (NAD+): GPD1L (134927588), 134944209, GPD1 (135006449).
- sn-Glycerol 3-phosphate <=> Glycerone phosphate. sn-Glycerol 3-phosphate + FAD <=> Glycerone phosphate + FADH2 (R00848, EC 1.1.5.3). Catalysed by glycerol-3-phosphate dehydrogenase: GPD2 (134944815).
- D-Fructose 6-phosphate <=> D-Fructose 1,6-bisphosphate. ATP + D-Fructose 6-phosphate <=> ADP + D-Fructose 1,6-bisphosphate (R00756, EC 2.7.1.11). Catalysed by 6-phosphofructokinase 1: PFKP (134927539), PFKL (134945079), 135009056.
- D-Fructose 1,6-bisphosphate <=> Glycerone phosphate + D-Glyceraldehyde 3-phosphate (R01068, EC 4.1.2.13). Catalysed by fructose-bisphosphate aldolase, class I: ALDOA (134945790), ALDOC (135049943), 135054952.
- D-Glyceraldehyde 3-phosphate <=> Glycerone phosphate (R01015, EC 5.3.1.1). Catalysed by triosephosphate isomerase (TIM): TPI1 (135056834).
- D-Glyceraldehyde 3-phosphate <=> 3-Phospho-D-glyceroyl phosphate. D-Glyceraldehyde 3-phosphate + Orthophosphate + NAD+ <=> 3-Phospho-D-glyceroyl phosphate + NADH + H+ (R01061, EC 1.2.1.12). Catalysed by glyceraldehyde 3-phosphate dehydrogenase (phosphorylating): GAPDH (135056814).
- D-Glyceraldehyde 3-phosphate + D-Fructose 6-phosphate <=> D-Erythrose 4-phosphate + D-Xylulose 5-phosphate. D-Fructose 6-phosphate + D-Glyceraldehyde 3-phosphate <=> D-Erythrose 4-phosphate + D-Xylulose 5-phosphate (R01067, EC 2.2.1.1). Catalysed by transketolase: TKTL1 (134948426), TKT (134958299).
- D-Glyceraldehyde 3-phosphate + Sedoheptulose 7-phosphate <=> D-Xylulose 5-phosphate + D-Ribose 5-phosphate. Sedoheptulose 7-phosphate + D-Glyceraldehyde 3-phosphate <=> D-Ribose 5-phosphate + D-Xylulose 5-phosphate (R01641, EC 2.2.1.1). Catalysed by transketolase: TKTL1, TKT.
- D-Ribose 5-phosphate <=> 5-Phospho-alpha-D-ribose 1-diphosphate. ATP + D-Ribose 5-phosphate <=> AMP + 5-Phospho-alpha-D-ribose 1-diphosphate (R01049, EC 2.7.6.1). Catalysed by ribose-phosphate pyrophosphokinase: PRPS1 (134948765), PRPS2 (135025117).
- D-Ribose 5-phosphate <=> D-Ribulose 5-phosphate (R01056, EC 5.3.1.6). Catalysed by ribose 5-phosphate isomerase A: RPIA (134929538).
- D-Glyceraldehyde 3-phosphate + Sedoheptulose 7-phosphate <=> D-Erythrose 4-phosphate + D-Fructose 6-phosphate. Sedoheptulose 7-phosphate + D-Glyceraldehyde 3-phosphate <=> D-Erythrose 4-phosphate + D-Fructose 6-phosphate (R08575, EC 2.2.1.2). Catalysed by transaldolase: TALDO1 (134969077).
- 2-Oxoadipate <=> Glutaryl-CoA. 2-Oxoadipate + CoA + NAD+ <=> Glutaryl-CoA + CO2 + NADH + H+ (R01933, EC 1.2.1.-). Catalysed by dihydrolipoyl dehydrogenase: DLD; 2-oxoglutarate dehydrogenase E2 component (dihydrolipoamide succinyltransferase): DLST; 2-oxoadipate dehydrogenase E1 component: DHTKD1 (134932441).
- Glutaryl-CoA <=> Crotonoyl-CoA. Glutaryl-CoA + Electron-transferring flavoprotein <=> Crotonoyl-CoA + Reduced electron-transferring flavoprotein + CO2 (R02488, EC 1.3.8.6). Catalysed by glutaryl-CoA dehydrogenase: GCDH (134936262).
- L-2-Aminoadipate 6-semialdehyde <=> N6-(L-1,3-Dicarboxypropyl)-L-lysine. N6-(L-1,3-Dicarboxypropyl)-L-lysine + NAD+ + H2O <=> L-Glutamate + L-2-Aminoadipate 6-semialdehyde + NADH + H+ (R02313, EC 1.5.1.9). Catalysed by alpha-aminoadipic semialdehyde synthase: AASS (134932617).
- N6-(L-1,3-Dicarboxypropyl)-L-lysine <=> L-Lysine. N6-(L-1,3-Dicarboxypropyl)-L-lysine + NADP+ + H2O <=> L-Lysine + 2-Oxoglutarate + NADPH + H+ (R00716, EC 1.5.1.8). Catalysed by alpha-aminoadipic semialdehyde synthase: AASS.
- L-2-Aminoadipate <=> L-2-Aminoadipate 6-semialdehyde. L-2-Aminoadipate 6-semialdehyde + NAD+ + H2O <=> L-2-Aminoadipate + NADH + H+ (R03102, EC 1.2.1.31). Catalysed by aldehyde dehydrogenase family 7 member A1: ALDH7A1.
- L-2-Aminoadipate <=> L-2-Aminoadipate 6-semialdehyde. L-2-Aminoadipate 6-semialdehyde + NADP+ + H2O <=> L-2-Aminoadipate + NADPH + H+ (R03103, EC 1.2.1.31). Catalysed by aldehyde dehydrogenase family 7 member A1: ALDH7A1.
- Cephalosporin C <=> (7R)-7-(5-Carboxy-5-oxopentanoyl)aminocephalosporinate. Cephalosporin C + H2O + Oxygen <=> (7R)-7-(5-Carboxy-5-oxopentanoyl)aminocephalosporinate + Ammonia + Hydrogen peroxide (R07400, EC 1.4.3.3). Catalysed by D-amino-acid oxidase: DAO (134888010).
- S-Adenosyl-L-methionine <=> S-Adenosylmethioninamine. S-Adenosyl-L-methionine + H+ <=> S-Adenosylmethioninamine + CO2 (R00178, EC 4.1.1.50). Catalysed by S-adenosylmethionine decarboxylase: AMD1 (134909832).
- L-Arginine <=> L-Citrulline. 2 L-Arginine + 4 Oxygen + 3 NADPH + 3 H+ <=> 2 Nitric oxide + 2 L-Citrulline + 3 NADP+ + 4 H2O (R00557, EC 1.14.13.39). Catalysed by nitric-oxide synthase, brain: NOS1 (135065121); nitric-oxide synthase, endothelial: NOS3 (134928677).
- Propanoyl-CoA <=> (S)-Methylmalonyl-CoA. ATP + Propanoyl-CoA + HCO3- <=> ADP + Orthophosphate + (S)-Methylmalonyl-CoA (R01859, EC 6.4.1.3). Catalysed by propionyl-CoA carboxylase alpha subunit: PCCA (135021331); propionyl-CoA carboxylase beta subunit: PCCB (134909082).
- Isocitrate <=> 2-Oxoglutarate. Isocitrate + NAD+ <=> 2-Oxoglutarate + CO2 + NADH + H+ (R00709, EC 1.1.1.41). Catalysed by isocitrate dehydrogenase (NAD+): IDH3B (134931764), IDH3A (134932270), IDH3G (134948629).
- Isocitrate <=> Oxalosuccinate. Isocitrate + NADP+ <=> Oxalosuccinate + NADPH + H+ (R01899, EC 1.1.1.42). Catalysed by isocitrate dehydrogenase: IDH2 (134931937), IDH1 (134944137).
- Oxalosuccinate <=> 2-Oxoglutarate. Oxalosuccinate <=> 2-Oxoglutarate + CO2 (R00268, EC 1.1.1.42). Catalysed by isocitrate dehydrogenase: IDH2, IDH1.
- (S)-Malate <=> Fumarate. (S)-Malate <=> Fumarate + H2O (R01082, EC 4.2.1.2). Catalysed by fumarate hydratase, class II: FH (134910091).
- D-Glucose 1-phosphate <=> alpha-D-Glucose 6-phosphate (R00959, EC 5.4.2.2). Catalysed by phosphoglucomutase / phosphopentomutase: PGM2 (134927643).
- alpha-D-Glucose 6-phosphate <=> beta-D-Glucose 6-phosphate (R02739, EC 5.3.1.9). Catalysed by glucose-6-phosphate isomerase: 134969796.
- beta-D-Glucose 6-phosphate <=> D-Glucono-1,5-lactone 6-phosphate. beta-D-Glucose 6-phosphate + NADP+ <=> D-Glucono-1,5-lactone 6-phosphate + NADPH + H+ (R02736, EC 1.1.1.363, 1.1.1.49). Catalysed by glucose-6-phosphate 1-dehydrogenase: G6PD (134948512).
- D-Glucono-1,5-lactone 6-phosphate <=> 6-Phospho-D-gluconate. D-Glucono-1,5-lactone 6-phosphate + H2O <=> 6-Phospho-D-gluconate (R02035, EC 3.1.1.31). Catalysed by 6-phosphogluconolactonase: PGLS (134936507).
- 6-Phospho-D-gluconate <=> D-Ribulose 5-phosphate. 6-Phospho-D-gluconate + NADP+ <=> D-Ribulose 5-phosphate + CO2 + NADPH + H+ (R01528, EC 1.1.1.44). Catalysed by 6-phosphogluconate dehydrogenase: PGD (134966817).
- 6-Phospho-D-gluconate <=> D-Ribulose 5-phosphate. 6-Phospho-D-gluconate + NAD+ <=> D-Ribulose 5-phosphate + CO2 + NADH + H+ (R10221, EC 1.1.1.343). Catalysed by 6-phosphogluconate dehydrogenase: PGD.
- beta-D-Glucose 6-phosphate <=> D-Glucono-1,5-lactone 6-phosphate. beta-D-Glucose 6-phosphate + NAD+ <=> D-Glucono-1,5-lactone 6-phosphate + NADH + H+ (R10907, EC 1.1.1.363). Catalysed by glucose-6-phosphate 1-dehydrogenase: G6PD.
- alpha-D-Glucose 6-phosphate <=> beta-D-Fructose 6-phosphate (R02740, EC 5.3.1.9). Catalysed by glucose-6-phosphate isomerase: 134969796.
- alpha-D-Glucose 6-phosphate <=> D-Fructose 6-phosphate (R13199, EC 5.3.1.9). Catalysed by glucose-6-phosphate isomerase: 134969796.
- D-Glucose 6-phosphate <=> D-Glucose. ATP + D-Glucose <=> ADP + D-Glucose 6-phosphate (R00299, EC 2.7.1.1, 2.7.1.2). Catalysed by hexokinase: 134936833, 135058077; glucokinase: GCK (134936714).
- D-Glucose 6-phosphate <=> D-Glucose. D-Glucose 6-phosphate + H2O <=> D-Glucose + Orthophosphate (R00303, EC 3.1.3.9). Catalysed by glucose-6-phosphatase: G6PC1 (135055713), 135055714.
- D-Glucose 6-phosphate <=> D-Fructose 6-phosphate (R00771, EC 5.3.1.9). Catalysed by glucose-6-phosphate isomerase: 134969796.
- D-Glucose 6-phosphate <=> 1D-myo-Inositol 3-phosphate (R07324, EC 5.5.1.4). Catalysed by myo-inositol-1-phosphate synthase: ISYNA1 (134906775), 134948364.
- 1D-myo-Inositol 3-phosphate <=> myo-Inositol. 1D-myo-Inositol 3-phosphate + H2O <=> myo-Inositol + Orthophosphate (R01187, EC 3.1.3.25). Catalysed by myo-inositol-1(or 4)-monophosphatase: IMPA2 (134928112), IMPA1 (134928354).
- Starch <=> D-Glucose 1-phosphate. Starch + Orthophosphate <=> Amylose + D-Glucose 1-phosphate (R02111, EC 2.4.1.1). Catalysed by glycogen phosphorylase: PYGB (134910277), PYGM (134969325), PYGL (134981192); glycogen debranching enzyme: AGL (134957841).
- Starch <=> Maltose + Dextrin. Starch <=> Dextrin + Maltose (R02112, EC 3.2.1.1). Catalysed by alpha-amylase: 134956898.
- Maltodextrin <=> Maltose. Maltodextrin + H2O <=> Maltose (R11262, EC 3.2.1.1). Catalysed by alpha-amylase: 134956898.
- alpha,alpha-Trehalose <=> D-Glucose. alpha,alpha-Trehalose + H2O <=> 2 D-Glucose (R00010, EC 3.2.1.28). Catalysed by alpha,alpha-trehalase: TREH (134966603).
- Succinate <=> Succinyl-CoA. GTP + Succinate + CoA <=> GDP + Orthophosphate + Succinyl-CoA (R00432, EC 6.2.1.4). Catalysed by succinyl-CoA synthetase alpha subunit: SUCLG1 (134930042); succinyl-CoA synthetase beta subunit: SUCLG2 (134958376), SUCLA2 (135015419).
- Succinate <=> Succinyl-CoA. ITP + Succinate + CoA <=> IDP + Orthophosphate + Succinyl-CoA (R00727, EC 6.2.1.4). Catalysed by succinyl-CoA synthetase alpha subunit: SUCLG1; succinyl-CoA synthetase beta subunit: SUCLG2, SUCLA2.
- Succinate <=> Fumarate. Quinone + Succinate <=> Hydroquinone + Fumarate (R02164, EC 1.3.5.1). Catalysed by succinate dehydrogenase (ubiquinone) iron-sulfur subunit: SDHB (134965753).
- L-Threonine <=> 2-Oxobutanoate. L-Threonine <=> 2-Oxobutanoate + Ammonia (R00996, EC 4.3.1.19). Catalysed by threonine dehydratase: 135055087; L-serine/L-threonine ammonia-lyase: SDS.
- Aminofructose 6-phosphate <=> Iminoerythrose 4-phosphate. Aminofructose 6-phosphate + D-Ribose 5-phosphate <=> Iminoerythrose 4-phosphate + Sedoheptulose 7-phosphate (R06590, EC 2.2.1.1). Catalysed by transketolase: TKTL1, TKT.
- AMP <=> ADP. ATP + AMP <=> 2 ADP (R00127, EC 2.7.4.3). Catalysed by adenylate kinase: AK6 (135059391).
- AMP <=> IMP. AMP + H2O <=> IMP + Ammonia (R00181, EC 3.5.4.6). Catalysed by AMP deaminase: AMPD3 (134970391).
- IMP <=> 1-(5'-Phosphoribosyl)-5-formamido-4-imidazolecarboxamide. IMP + H2O <=> 1-(5'-Phosphoribosyl)-5-formamido-4-imidazolecarboxamide (R01127, EC 3.5.4.10). Catalysed by phosphoribosylaminoimidazolecarboxamide formyltransferase / IMP cyclohydrolase: ATIC (134944534), 134965961.
- Xanthosine 5'-phosphate <=> Xanthine. Xanthosine 5'-phosphate + Diphosphate <=> Xanthine + 5-Phospho-alpha-D-ribose 1-diphosphate (R02142, EC 2.4.2.8). Catalysed by hypoxanthine phosphoribosyltransferase: HPRT1 (134949092).
- Xanthosine 5'-phosphate <=> Xanthosine. Xanthosine 5'-phosphate + H2O <=> Xanthosine + Orthophosphate (R02719, EC 3.1.3.5). Catalysed by 5'-nucleotidase: NT5C1B (134908999), NT5M (134945500), NT5C1A (135032199), NT5C2 (135056589).
- AMP <=> ADP. Nucleoside triphosphate + AMP <=> NDP + ADP (R00333, EC 2.7.4.10). Catalysed by nucleoside-triphosphate--adenylate kinase: AK3 (134897113).
- L-Asparagine <=> L-Aspartate. ATP + L-Aspartate + L-Glutamine + H2O <=> AMP + Diphosphate + L-Asparagine + L-Glutamate (R00578, EC 6.3.5.4). Catalysed by asparagine synthase (glutamine-hydrolysing): ASNS (134927198).
- (S)-Lactate <=> Pyruvate. (S)-Lactate + NAD+ <=> Pyruvate + NADH + H+ (R00703, EC 1.1.1.27). Catalysed by L-lactate dehydrogenase: LDHB (134933335), 134970342.
- Ethanol <=> Acetaldehyde. Ethanol + NAD+ <=> Acetaldehyde + NADH + H+ (R00754, EC 1.1.1.1). Catalysed by S-(hydroxymethyl)glutathione dehydrogenase / alcohol dehydrogenase: 134910121.
- 5-Phosphoribosylamine <=> 5-Phospho-alpha-D-ribose 1-diphosphate. 5-Phosphoribosylamine + Diphosphate + L-Glutamate <=> L-Glutamine + 5-Phospho-alpha-D-ribose 1-diphosphate + H2O (R01072, EC 2.4.2.14). Catalysed by amidophosphoribosyltransferase: PPAT (134924896).
- L-Leucine <=> 4-Methyl-2-oxopentanoate. L-Leucine + 2-Oxoglutarate <=> 4-Methyl-2-oxopentanoate + L-Glutamate (R01090, EC 2.6.1.42). Catalysed by branched-chain amino acid aminotransferase: 134966230.
- Butanoyl-CoA <=> Crotonoyl-CoA. Butanoyl-CoA + FAD <=> FADH2 + Crotonoyl-CoA (R01175, EC 1.3.3.6, 1.3.8.1, 1.3.8.7). Catalysed by acyl-CoA oxidase: ACOX3, ACOX1; butyryl-CoA dehydrogenase: ACADS (134885905); acyl-CoA dehydrogenase: ACADM (134957285).
- alpha-D-Glucose <=> beta-D-Glucose (R01602, EC 5.1.3.3). Catalysed by aldose 1-epimerase: GALM (134910220).
- beta-D-Glucose <=> beta-D-Glucose 6-phosphate. ATP + beta-D-Glucose <=> ADP + beta-D-Glucose 6-phosphate (R01600, EC 2.7.1.1, 2.7.1.2). Catalysed by hexokinase: 134936833, 135058077; glucokinase: GCK.
- beta-D-Glucose <=> beta-D-Glucose 6-phosphate. beta-D-Glucose + ADP <=> beta-D-Glucose 6-phosphate + AMP (R09086, EC 2.7.1.147). Catalysed by ADP-dependent glucokinase: 134910217.
- alpha-D-Glucose <=> alpha-D-Glucose 6-phosphate. ATP + alpha-D-Glucose <=> ADP + alpha-D-Glucose 6-phosphate (R01786, EC 2.7.1.1, 2.7.1.2). Catalysed by hexokinase: 134936833, 135058077; glucokinase: GCK.
- (S)-3-Hydroxybutanoyl-CoA <=> Acetoacetyl-CoA. (S)-3-Hydroxybutanoyl-CoA + NAD+ <=> Acetoacetyl-CoA + NADH + H+ (R01975, EC 1.1.1.35). Catalysed by 3-hydroxyacyl-CoA dehydrogenase: HADH (134910762); enoyl-CoA hydratase / 3-hydroxyacyl-CoA dehydrogenase / 3,2-trans-enoyl-CoA isomerase: EHHADH (134944434).
- Bilirubin <=> Bilirubin beta-diglucuronide. 2 UDP-glucuronate + Bilirubin <=> 2 UDP + Bilirubin beta-diglucuronide (R02389, EC 2.4.1.17). Catalysed by glucuronosyltransferase: 134911739.
- Long-chain acyl-CoA <=> Long-chain fatty acid. Long-chain acyl-CoA + H2O <=> Long-chain fatty acid + CoA (R09450, EC 3.1.2.2). Catalysed by acyl-coenzyme A thioesterase 7: ACOT7 (134966568).
- Long-chain acyl-CoA <=> Long-chain alcohol. Long-chain acyl-CoA + 2 NADPH + 2 H+ <=> Long-chain alcohol + 2 NADP+ + CoA (R10104, EC 1.2.1.84). Catalysed by alcohol-forming fatty acyl-CoA reductase: FAR1 (134968914).
- (S)-3-Hydroxybutanoyl-CoA <=> Crotonoyl-CoA. (S)-3-Hydroxybutanoyl-CoA <=> Crotonoyl-CoA + H2O (R03026, EC 4.2.1.17). Catalysed by enoyl-CoA hydratase: ECHS1 (135055039); enoyl-CoA hydratase / 3-hydroxyacyl-CoA dehydrogenase / 3,2-trans-enoyl-CoA isomerase: EHHADH; enoyl-CoA hydratase / long-chain 3-hydroxyacyl-CoA dehydrogenase: HADHA (134908824).
- (S)-2-Methylbutanoyl-CoA <=> 2-Methylbut-2-enoyl-CoA. (S)-2-Methylbutanoyl-CoA + Acceptor <=> 2-Methylbut-2-enoyl-CoA + Reduced acceptor (R03172, EC 1.3.8.1, 1.3.8.7). Catalysed by butyryl-CoA dehydrogenase: ACADS; acyl-CoA dehydrogenase: ACADM.
- Links (S)-2-Methylbutanoyl-CoA and CoA. (S)-2-Methylbutanoyl-CoA + Enzyme N6-(dihydrolipoyl)lysine <=> CoA + [Dihydrolipoyllysine-residue (2-methylpropanoyl)transferase] S-(2-methylbutanoyl)dihydrolipoyllysine (R03174, EC 2.3.1.168). Catalysed by 2-oxoisovalerate dehydrogenase E2 component (dihydrolipoyl transacylase): DBT (134957853).
- 5-Phosphoribosylamine <=> 5'-Phosphoribosylglycinamide. ATP + 5-Phosphoribosylamine + Glycine <=> ADP + Orthophosphate + 5'-Phosphoribosylglycinamide (R04144, EC 6.3.4.13). Catalysed by phosphoribosylamine--glycine ligase / phosphoribosylglycinamide formyltransferase / phosphoribosylformylglycinamidine cyclo-ligase: GART (135050215).
- 5'-Phosphoribosylglycinamide <=> 5'-Phosphoribosyl-N-formylglycinamide. 10-Formyltetrahydrofolate + 5'-Phosphoribosylglycinamide <=> Tetrahydrofolate + 5'-Phosphoribosyl-N-formylglycinamide (R04325, EC 2.1.2.2). Catalysed by phosphoribosylamine--glycine ligase / phosphoribosylglycinamide formyltransferase / phosphoribosylformylglycinamidine cyclo-ligase: GART.
- 5'-Phosphoribosyl-N-formylglycinamide <=> 2-(Formamido)-N1-(5'-phosphoribosyl)acetamidine. ATP + 5'-Phosphoribosyl-N-formylglycinamide + L-Glutamine + H2O <=> ADP + Orthophosphate + 2-(Formamido)-N1-(5'-phosphoribosyl)acetamidine + L-Glutamate (R04463, EC 6.3.5.3). Catalysed by phosphoribosylformylglycinamidine synthase: PFAS (134945706).
- 2-(Formamido)-N1-(5'-phosphoribosyl)acetamidine <=> Aminoimidazole ribotide. ATP + 2-(Formamido)-N1-(5'-phosphoribosyl)acetamidine <=> ADP + Orthophosphate + Aminoimidazole ribotide (R04208, EC 6.3.3.1). Catalysed by phosphoribosylamine--glycine ligase / phosphoribosylglycinamide formyltransferase / phosphoribosylformylglycinamidine cyclo-ligase: GART.
- 1-(5'-Phosphoribosyl)-5-amino-4-(N-succinocarboxamide)-imidazole <=> 1-(5'-Phosphoribosyl)-5-amino-4-imidazolecarboxamide. 1-(5'-Phosphoribosyl)-5-amino-4-(N-succinocarboxamide)-imidazole <=> Fumarate + 1-(5'-Phosphoribosyl)-5-amino-4-imidazolecarboxamide (R04559, EC 4.3.2.2). Catalysed by adenylosuccinate lyase: ADSL (134958259).
- 1-(5'-Phosphoribosyl)-5-amino-4-imidazolecarboxamide <=> 1-(5'-Phosphoribosyl)-5-formamido-4-imidazolecarboxamide. 10-Formyltetrahydrofolate + 1-(5'-Phosphoribosyl)-5-amino-4-imidazolecarboxamide <=> Tetrahydrofolate + 1-(5'-Phosphoribosyl)-5-formamido-4-imidazolecarboxamide (R04560, EC 2.1.2.3). Catalysed by phosphoribosylaminoimidazolecarboxamide formyltransferase / IMP cyclohydrolase: ATIC, 134965961.
- (2S,3S)-3-Hydroxy-2-methylbutanoyl-CoA <=> 2-Methylacetoacetyl-CoA. (2S,3S)-3-Hydroxy-2-methylbutanoyl-CoA + NAD+ <=> 2-Methylacetoacetyl-CoA + NADH + H+ (R04203, EC 1.1.1.178, 1.1.1.35). Catalysed by 3-hydroxyacyl-CoA dehydrogenase: HADH; enoyl-CoA hydratase / 3-hydroxyacyl-CoA dehydrogenase / 3,2-trans-enoyl-CoA isomerase: EHHADH; 3-hydroxyacyl-CoA dehydrogenase / 3-hydroxy-2-methylbutyryl-CoA dehydrogenase: HSD17B10 (134948542).
- (2S,3S)-3-Hydroxy-2-methylbutanoyl-CoA <=> 2-Methylbut-2-enoyl-CoA. (2S,3S)-3-Hydroxy-2-methylbutanoyl-CoA <=> 2-Methylbut-2-enoyl-CoA + H2O (R04204, EC 4.2.1.17). Catalysed by enoyl-CoA hydratase: ECHS1; enoyl-CoA hydratase / 3-hydroxyacyl-CoA dehydrogenase / 3,2-trans-enoyl-CoA isomerase: EHHADH; enoyl-CoA hydratase / long-chain 3-hydroxyacyl-CoA dehydrogenase: HADHA.
- Lathosterol <=> 7-Dehydrocholesterol. Lathosterol + 2 Ferrocytochrome b5 + Oxygen + 2 H+ <=> 7-Dehydrocholesterol + 2 Ferricytochrome b5 + 2 H2O (R07215, EC 1.14.19.20). Catalysed by Delta7-sterol 5-desaturase: SC5D.
- 1,7-Dimethylxanthine <=> 1,7-Dimethyluric acid. 1,7-Dimethylxanthine + Oxygen + H2O <=> 1,7-Dimethyluric acid + Hydrogen peroxide (R07977, EC 1.17.3.2). Catalysed by xanthine dehydrogenase/oxidase: XDH (134910660).
- alpha-D-Glucose <=> alpha-D-Glucose 6-phosphate. alpha-D-Glucose + ADP <=> alpha-D-Glucose 6-phosphate + AMP (R09085, EC 2.7.1.147). Catalysed by ADP-dependent glucokinase: 134910217.
- Very-long-chain (3R)-3-hydroxyacyl-CoA <=> Very-long-chain trans-2,3-dehydroacyl-CoA. Very-long-chain (3R)-3-hydroxyacyl-CoA <=> Very-long-chain trans-2,3-dehydroacyl-CoA + H2O (R10827, EC 4.2.1.134). Catalysed by very-long-chain (3R)-3-hydroxyacyl-CoA dehydratase: HACD2 (134944228).
- Very-long-chain trans-2,3-dehydroacyl-CoA <=> Very-long-chain acyl-CoA. Very-long-chain acyl-CoA + NADP+ <=> Very-long-chain trans-2,3-dehydroacyl-CoA + NADPH + H+ (R10828, EC 1.3.1.93). Catalysed by very-long-chain enoyl-CoA reductase: TECR (134936607), 134957742.
- UDP-glucose <=> D-Glucose 1-phosphate. UTP + D-Glucose 1-phosphate <=> Diphosphate + UDP-glucose (R00289, EC 2.7.7.9). Catalysed by UTP--glucose-1-phosphate uridylyltransferase: UGP2 (134910433).
- D-Fructose <=> D-Fructose 6-phosphate. ATP + D-Fructose <=> ADP + D-Fructose 6-phosphate (R00760, EC 2.7.1.1). Catalysed by hexokinase: 134936833, 135058077.
- (S)-3-Methyl-2-oxopentanoic acid + Enzyme N6-(lipoyl)lysine <=> [Dihydrolipoyllysine-residue (2-methylpropanoyl)transferase] S-(2-methylbutanoyl)dihydrolipoyllysine + CO2 (R04225, EC 1.2.4.4). Catalysed by 2-oxoisovalerate dehydrogenase E1 component subunit alpha: BCKDHA (134949338).
- Episterol + 2 Ferrocytochrome b5 + Oxygen + 2 H+ <=> 5,7,24(28)-Ergostatrienol + 2 Ferricytochrome b5 + 2 H2O (R07505). Catalysed by Delta7-sterol 5-desaturase: SC5D.
- Enzyme N6-(dihydrolipoyl)lysine + NAD+ <=> Enzyme N6-(lipoyl)lysine + NADH + H+ (R07618, EC 1.8.1.4). Catalysed by dihydrolipoyl dehydrogenase: DLD.
